Biosynthesis of secondary metabolites - Tigriopus californicus (tidepool copepod) (part 2 of 2)
KEGG pathway tcf01110
Organism: Tigriopus californicus (tidepool copepod) (Eukaryotes > Animals > other Arthropods > Crustaceans)
Derived from the reference map by orthology, which does not show that the pathway is active here.
Only part of this genome's gene assignments is listed here.

[Further reactions]
1,2-Diacyl-sn-glycerol <=> Phosphatidate. Phosphatidate + H2O <=> 1,2-Diacyl-sn-glycerol + Orthophosphate (R02239, EC 3.1.3.4). Catalysed by phospholipid phosphatase: 131877152, 131885777, 131888898, 131889291, 131889292; phosphatidate phosphatase LPIN: Lpin (131883145); diacylglycerol diphosphate phosphatase / phosphatidate phosphatase: 131883731.
Phosphatidylserine <=> Phosphatidylethanolamine. Phosphatidylserine <=> Phosphatidylethanolamine + CO2 (R02055, EC 4.1.1.65). Catalysed by phosphatidylserine decarboxylase: 131885939.
Phosphatidylethanolamine <=> Phosphatidate. Phosphatidylethanolamine + H2O <=> Ethanolamine + Phosphatidate (R02051, EC 3.1.4.4). Catalysed by phospholipase D1/2: 131878651, 131887698; phospholipase D3/4: 131881762.
Phosphatidate <=> CDP-diacylglycerol. CTP + Phosphatidate <=> Diphosphate + CDP-diacylglycerol (R01799, EC 2.7.7.41). Catalysed by phosphatidate cytidylyltransferase: Cds (131891436), 131892049.
Phosphatidylcholine <=> Phosphatidate. Phosphatidylcholine + H2O <=> Phosphatidate + Choline (R01310, EC 3.1.4.4). Catalysed by phospholipase D1/2: 131878651, 131887698; phospholipase D3/4: 131881762.
Phosphatidate <=> 1-Acyl-sn-glycerol 3-phosphate. Phosphatidate + CoA <=> 1-Acyl-sn-glycerol 3-phosphate + Acyl-CoA (R02241, EC 2.3.1.51). Catalysed by lysophosphatidate acyltransferase: 131882126; lysocardiolipin and lysophospholipid acyltransferase: 131889849; lysophosphatidic acid acyltransferase / lysophosphatidylinositol acyltransferase: 131893028.
1,2-Diacyl-sn-glycerol <=> Phosphatidate. ATP + 1,2-Diacyl-sn-glycerol <=> ADP + Phosphatidate (R02240, EC 2.7.1.107). Catalysed by diacylglycerol kinase (ATP): 131883412, Dgkepsilon (131892279), Dgk (131893250), rdgA (131893604).
Links Triacylglycerol and 1,2-Diacyl-sn-glycerol. Triacylglycerol + CoA <=> 1,2-Diacyl-sn-glycerol + Acyl-CoA (R02251, EC 2.3.1.20). Catalysed by diacylglycerol O-acyltransferase 1: mdy (131885263).
Phosphatidylcholine <=> (9Z,12Z,15Z)-Octadecatrienoic acid. Phosphatidylcholine + H2O <=> 1-Acyl-sn-glycero-3-phosphocholine + (9Z,12Z,15Z)-Octadecatrienoic acid (R07859, EC 3.1.1.4). Catalysed by secretory phospholipase A2: 131890676; calcium-independent phospholipase A2: 131892256; HRAS-like suppressor 3: 131893070.
Phosphatidylcholine <=> (9Z,12Z,15Z)-Octadecatrienoic acid. Phosphatidylcholine + H2O <=> 2-Acyl-sn-glycero-3-phosphocholine + (9Z,12Z,15Z)-Octadecatrienoic acid (R07860, EC 3.1.1.32). Catalysed by HRAS-like suppressor 3: 131893070.
Phosphatidylethanolamine <=> 1,2-Diacyl-sn-glycerol. Phosphatidylethanolamine + H2O <=> 1,2-Diacyl-sn-glycerol + Ethanolamine phosphate (R02052, EC 3.1.4.62). Catalysed by sphingomyelin synthase / ceramide phosphoethanolamine synthase / phosphatidylethanolamine phospholipase C: 131880370, 131890556; ceramide phosphoethanolamine synthase / phosphatidylethanolamine phospholipase C: 131891236.
Phosphatidylserine <=> Phosphatidylethanolamine. Phosphatidylethanolamine + L-Serine <=> Phosphatidylserine + Ethanolamine (R07376, EC 2.7.8.29). Catalysed by phosphatidylserine synthase 2: 131893298.
ADP <=> ATP. ATP + NDP <=> ADP + Nucleoside triphosphate (R00331, EC 2.7.4.6). Catalysed by nucleoside-diphosphate kinase: awd (131878550), 131878956, 131890644.
L-Ornithine <=> L-Glutamate 5-semialdehyde. L-Ornithine + 2-Oxoglutarate <=> L-Glutamate 5-semialdehyde + L-Glutamate (R00667, EC 2.6.1.13). Catalysed by ornithine--oxo-acid transaminase: Oat (131886260).
L-Glutamate 5-semialdehyde <=> L-Glutamyl 5-phosphate. L-Glutamate 5-semialdehyde + Orthophosphate + NADP+ <=> L-Glutamyl 5-phosphate + NADPH + H+ (R03313, EC 1.2.1.41). Catalysed by delta-1-pyrroline-5-carboxylate synthetase: P5CS.
L-Ornithine <=> Putrescine. L-Ornithine <=> Putrescine + CO2 (R00670, EC 4.1.1.17). Catalysed by ornithine decarboxylase: 131885971.
sn-Glycerol 3-phosphate <=> Glycerone phosphate. sn-Glycerol 3-phosphate + NAD+ <=> Glycerone phosphate + NADH + H+ (R00842, EC 1.1.1.8). Catalysed by glycerol-3-phosphate dehydrogenase (NAD+): 131889242.
sn-Glycerol 3-phosphate <=> Glycerone phosphate. sn-Glycerol 3-phosphate + FAD <=> Glycerone phosphate + FADH2 (R00848, EC 1.1.5.3). Catalysed by glycerol-3-phosphate dehydrogenase: Gpo1 (131885949).
sn-Glycerol 3-phosphate <=> 1-Acyl-sn-glycerol 3-phosphate. sn-Glycerol 3-phosphate + Acyl-CoA <=> 1-Acyl-sn-glycerol 3-phosphate + CoA (R00851, EC 2.3.1.15). Catalysed by glycerol-3-phosphate O-acyltransferase 3/4: 131881285.
D-Ribulose 5-phosphate <=> D-Xylulose 5-phosphate (R01529, EC 5.1.3.1). Catalysed by ribulose-phosphate 3-epimerase: Rpe (131887686).
4-Hydroxy-3-polyprenylbenzoate <=> 3,4-Dihydroxy-5-polyprenylbenzoate. 4-Hydroxy-3-polyprenylbenzoate + 2 Reduced [2Fe-2S] ferredoxin + Oxygen + 2 H+ <=> 3,4-Dihydroxy-5-polyprenylbenzoate + 2 Oxidized [2Fe-2S] ferredoxin + H2O (R08770, EC 1.14.15.45). Catalysed by 4-hydroxy-3-polyprenylbenzoate 5-hydroxylase / 2-methoxy-6-polyprenylphenol 4-hydroxylase: Coq6 (131877854).
3,4-Dihydroxy-5-polyprenylbenzoate <=> 3-Methoxy-4-hydroxy-5-polyprenylbenzoate. 3,4-Dihydroxy-5-polyprenylbenzoate + S-Adenosyl-L-methionine <=> 3-Methoxy-4-hydroxy-5-polyprenylbenzoate + S-Adenosyl-L-homocysteine (R08771, EC 2.1.1.114). Catalysed by polyprenyldihydroxybenzoate methyltransferase / 3-demethylubiquinol 3-O-methyltransferase: 131889021.
3-Methoxy-4-hydroxy-5-polyprenylbenzoate <=> 2-Polyprenyl-6-methoxyphenol. 3-Methoxy-4-hydroxy-5-polyprenylbenzoate <=> 2-Polyprenyl-6-methoxyphenol + CO2 (R08772, EC 4.1.1.130). Catalysed by 4-hydroxy-3-methoxy-5-polyprenylbenzoate decarboxylase: Coq4 (131884802).
2-Polyprenyl-6-methoxyphenol <=> 2-Polyprenyl-6-methoxy-1,4-benzoquinone. 2-Polyprenyl-6-methoxyphenol + Oxygen <=> 2-Polyprenyl-6-methoxy-1,4-benzoquinone + H2O (R08773, EC 1.14.13.-). Catalysed by 4-hydroxy-3-polyprenylbenzoate 5-hydroxylase / 2-methoxy-6-polyprenylphenol 4-hydroxylase: Coq6.
2-Polyprenyl-6-methoxy-1,4-benzoquinone <=> 2-Polyprenyl-3-methyl-6-methoxy-1,4-benzoquinone. 2-Polyprenyl-6-methoxy-1,4-benzoquinone + S-Adenosyl-L-methionine <=> 2-Polyprenyl-3-methyl-6-methoxy-1,4-benzoquinone + S-Adenosyl-L-homocysteine (R08774). Catalysed by 2-methoxy-6-polyprenyl-1,4-benzoquinol methylase: 131887497.
2-Polyprenyl-3-methyl-6-methoxy-1,4-benzoquinone <=> 2-Polyprenyl-3-methyl-5-hydroxy-6-methoxy-1,4-benzoquinone. 2-Polyprenyl-3-methyl-6-methoxy-1,4-benzoquinone + Reduced acceptor + Oxygen <=> 2-Polyprenyl-3-methyl-5-hydroxy-6-methoxy-1,4-benzoquinone + Acceptor + H2O (R08775, EC 1.14.13.-). Catalysed by 3-demethoxyubiquinol 3-hydroxylase: Coq7.
2-Polyprenyl-3-methyl-5-hydroxy-6-methoxy-1,4-benzoquinone <=> Ubiquinone. 2-Polyprenyl-3-methyl-5-hydroxy-6-methoxy-1,4-benzoquinone + S-Adenosyl-L-methionine <=> Ubiquinone + S-Adenosyl-L-homocysteine (R08781, EC 2.1.1.64). Catalysed by polyprenyldihydroxybenzoate methyltransferase / 3-demethylubiquinol 3-O-methyltransferase: 131889021.
2-Polyprenyl-3-methyl-6-methoxy-1,4-benzoquinone <=> 2-Polyprenyl-3-methyl-5-hydroxy-6-methoxy-1,4-benzoquinone. 2-Polyprenyl-3-methyl-6-methoxy-1,4-benzoquinone + NADH + Oxygen <=> 2-Polyprenyl-3-methyl-5-hydroxy-6-methoxy-1,4-benzoquinone + NAD+ + H2O (R13408, EC 1.14.13.253). Catalysed by 3-demethoxyubiquinone 3-hydroxylase (NADH): Coq7.
D-Fructose 6-phosphate <=> D-Fructose 1,6-bisphosphate. ATP + D-Fructose 6-phosphate <=> ADP + D-Fructose 1,6-bisphosphate (R00756, EC 2.7.1.11). Catalysed by 6-phosphofructokinase 1: Pfk (131889496).
D-Fructose 1,6-bisphosphate <=> Glycerone phosphate + D-Glyceraldehyde 3-phosphate (R01068, EC 4.1.2.13). Catalysed by fructose-bisphosphate aldolase, class I: 131881059, Ald1 (131891009); fructose-bisphosphate aldolase, class II: 131880024.
D-Glyceraldehyde 3-phosphate <=> Glycerone phosphate (R01015, EC 5.3.1.1). Catalysed by triosephosphate isomerase (TIM): Tpi (131881734).
D-Glyceraldehyde 3-phosphate <=> 3-Phospho-D-glyceroyl phosphate. D-Glyceraldehyde 3-phosphate + Orthophosphate + NAD+ <=> 3-Phospho-D-glyceroyl phosphate + NADH + H+ (R01061, EC 1.2.1.12). Catalysed by glyceraldehyde 3-phosphate dehydrogenase (phosphorylating): 131888067, 131892633.
D-Glyceraldehyde 3-phosphate + D-Fructose 6-phosphate <=> D-Erythrose 4-phosphate + D-Xylulose 5-phosphate. D-Fructose 6-phosphate + D-Glyceraldehyde 3-phosphate <=> D-Erythrose 4-phosphate + D-Xylulose 5-phosphate (R01067, EC 2.2.1.1). Catalysed by transketolase: 131892862.
D-Glyceraldehyde 3-phosphate + Sedoheptulose 7-phosphate <=> D-Xylulose 5-phosphate + D-Ribose 5-phosphate. Sedoheptulose 7-phosphate + D-Glyceraldehyde 3-phosphate <=> D-Ribose 5-phosphate + D-Xylulose 5-phosphate (R01641, EC 2.2.1.1). Catalysed by transketolase: 131892862.
D-Ribose 5-phosphate <=> 5-Phospho-alpha-D-ribose 1-diphosphate. ATP + D-Ribose 5-phosphate <=> AMP + 5-Phospho-alpha-D-ribose 1-diphosphate (R01049, EC 2.7.6.1). Catalysed by ribose-phosphate pyrophosphokinase: Prps (131878396), 131880874.
D-Ribose 5-phosphate <=> D-Ribulose 5-phosphate (R01056, EC 5.3.1.6). Catalysed by ribose 5-phosphate isomerase A: Rpi (131888855).
D-Glyceraldehyde 3-phosphate + Sedoheptulose 7-phosphate <=> D-Erythrose 4-phosphate + D-Fructose 6-phosphate. Sedoheptulose 7-phosphate + D-Glyceraldehyde 3-phosphate <=> D-Erythrose 4-phosphate + D-Fructose 6-phosphate (R08575, EC 2.2.1.2). Catalysed by transaldolase: Taldo (131892879).
D-Fructose 6-phosphate <=> D-Fructose 1,6-bisphosphate. D-Fructose 1,6-bisphosphate + H2O <=> D-Fructose 6-phosphate + Orthophosphate (R00762, EC 3.1.3.11). Catalysed by fructose-1,6-bisphosphatase I: fbp (131887499), 131891148.
2-Oxoadipate <=> Glutaryl-CoA. 2-Oxoadipate + CoA + NAD+ <=> Glutaryl-CoA + CO2 + NADH + H+ (R01933, EC 1.2.1.-). Catalysed by dihydrolipoyl dehydrogenase: 131893311; 2-oxoglutarate dehydrogenase E2 component (dihydrolipoamide succinyltransferase): 131877067; 2-oxoadipate dehydrogenase E1 component: 131883695.
Glutaryl-CoA <=> Crotonoyl-CoA. Glutaryl-CoA + Electron-transferring flavoprotein <=> Crotonoyl-CoA + Reduced electron-transferring flavoprotein + CO2 (R02488, EC 1.3.8.6). Catalysed by glutaryl-CoA dehydrogenase: 131879881.
L-2-Aminoadipate 6-semialdehyde <=> N6-(L-1,3-Dicarboxypropyl)-L-lysine. N6-(L-1,3-Dicarboxypropyl)-L-lysine + NAD+ + H2O <=> L-Glutamate + L-2-Aminoadipate 6-semialdehyde + NADH + H+ (R02313, EC 1.5.1.9). Catalysed by alpha-aminoadipic semialdehyde synthase: LKRSDH (131891242).
N6-(L-1,3-Dicarboxypropyl)-L-lysine <=> L-Lysine. N6-(L-1,3-Dicarboxypropyl)-L-lysine + NADP+ + H2O <=> L-Lysine + 2-Oxoglutarate + NADPH + H+ (R00716, EC 1.5.1.8). Catalysed by alpha-aminoadipic semialdehyde synthase: LKRSDH.
L-2-Aminoadipate <=> L-2-Aminoadipate 6-semialdehyde. L-2-Aminoadipate 6-semialdehyde + NAD+ + H2O <=> L-2-Aminoadipate + NADH + H+ (R03102, EC 1.2.1.31). Catalysed by aldehyde dehydrogenase family 7 member A1: Aldh7A1.
L-2-Aminoadipate <=> L-2-Aminoadipate 6-semialdehyde. L-2-Aminoadipate 6-semialdehyde + NADP+ + H2O <=> L-2-Aminoadipate + NADPH + H+ (R03103, EC 1.2.1.31). Catalysed by aldehyde dehydrogenase family 7 member A1: Aldh7A1.
Cephalosporin C <=> (7R)-7-(5-Carboxy-5-oxopentanoyl)aminocephalosporinate. Cephalosporin C + H2O + Oxygen <=> (7R)-7-(5-Carboxy-5-oxopentanoyl)aminocephalosporinate + Ammonia + Hydrogen peroxide (R07400, EC 1.4.3.3). Catalysed by D-amino-acid oxidase: 131884774.
S-Adenosyl-L-methionine <=> S-Adenosylmethioninamine. S-Adenosyl-L-methionine + H+ <=> S-Adenosylmethioninamine + CO2 (R00178, EC 4.1.1.50). Catalysed by S-adenosylmethionine decarboxylase: SamDC (131881148).
L-Arginine <=> Urea + L-Ornithine. L-Arginine + H2O <=> L-Ornithine + Urea (R00551, EC 3.5.3.1). Catalysed by arginase: arg (131891001).
L-Arginine <=> L-Citrulline. 2 L-Arginine + 4 Oxygen + 3 NADPH + 3 H+ <=> 2 Nitric oxide + 2 L-Citrulline + 3 NADP+ + 4 H2O (R00557, EC 1.14.13.39). Catalysed by nitric-oxide synthase, inducible: Nos (131883546).
Propanoyl-CoA <=> (S)-Methylmalonyl-CoA. ATP + Propanoyl-CoA + HCO3- <=> ADP + Orthophosphate + (S)-Methylmalonyl-CoA (R01859, EC 6.4.1.3). Catalysed by propionyl-CoA carboxylase alpha subunit: 131880989; propionyl-CoA carboxylase beta subunit: 131881825.
(S)-Malate <=> Fumarate. (S)-Malate <=> Fumarate + H2O (R01082, EC 4.2.1.2). Catalysed by fumarate hydratase, class II: 131887480.
D-Glucose 1-phosphate <=> alpha-D-Glucose 6-phosphate (R00959, EC 5.4.2.2). Catalysed by phosphoglucomutase: Pgm1 (131877162); phosphoglucomutase / phosphopentomutase: Pgm2a (131888156).
alpha-D-Glucose 6-phosphate <=> beta-D-Glucose 6-phosphate (R02739, EC 5.1.3.15, 5.3.1.9). Catalysed by glucose-6-phosphate 1-epimerase: 131878133, 131880591; glucose-6-phosphate isomerase: Pgi (131884586).
beta-D-Glucose 6-phosphate <=> D-Glucono-1,5-lactone 6-phosphate. beta-D-Glucose 6-phosphate + NADP+ <=> D-Glucono-1,5-lactone 6-phosphate + NADPH + H+ (R02736, EC 1.1.1.363, 1.1.1.49). Catalysed by glucose-6-phosphate 1-dehydrogenase: Zw (131883400), 131883583, 131889270.
D-Glucono-1,5-lactone 6-phosphate <=> 6-Phospho-D-gluconate. D-Glucono-1,5-lactone 6-phosphate + H2O <=> 6-Phospho-D-gluconate (R02035, EC 3.1.1.31). Catalysed by 6-phosphogluconolactonase: 131888679.
6-Phospho-D-gluconate <=> D-Ribulose 5-phosphate. 6-Phospho-D-gluconate + NADP+ <=> D-Ribulose 5-phosphate + CO2 + NADPH + H+ (R01528, EC 1.1.1.44). Catalysed by 6-phosphogluconate dehydrogenase: Pgd (131885175).
6-Phospho-D-gluconate <=> D-Ribulose 5-phosphate. 6-Phospho-D-gluconate + NAD+ <=> D-Ribulose 5-phosphate + CO2 + NADH + H+ (R10221, EC 1.1.1.343). Catalysed by 6-phosphogluconate dehydrogenase: Pgd.
beta-D-Glucose 6-phosphate <=> D-Glucono-1,5-lactone 6-phosphate. beta-D-Glucose 6-phosphate + NAD+ <=> D-Glucono-1,5-lactone 6-phosphate + NADH + H+ (R10907, EC 1.1.1.363). Catalysed by glucose-6-phosphate 1-dehydrogenase: Zw, 131883583, 131889270.
alpha-D-Glucose 6-phosphate <=> beta-D-Fructose 6-phosphate (R02740, EC 5.3.1.9). Catalysed by glucose-6-phosphate isomerase: Pgi.
alpha-D-Glucose 6-phosphate <=> D-Fructose 6-phosphate (R13199, EC 5.3.1.9). Catalysed by glucose-6-phosphate isomerase: Pgi.
D-Glucose 1-phosphate <=> D-Glucose 6-phosphate (R08639, EC 5.4.2.2). Catalysed by phosphoglucomutase: Pgm1.
D-Glucose 6-phosphate <=> D-Glucose. ATP + D-Glucose <=> ADP + D-Glucose 6-phosphate (R00299, EC 2.7.1.1). Catalysed by hexokinase: Hex-A (131879841), 131881997, 131882103, 131883864, 131888845, 131890255.
D-Glucono-1,5-lactone <=> D-Gluconic acid. D-Glucono-1,5-lactone + H2O <=> D-Gluconic acid (R01519, EC 3.1.1.17). Catalysed by gluconolactonase: 131887117, 131887127.
D-Glucose 6-phosphate <=> D-Glucose. D-Glucose 6-phosphate + H2O <=> D-Glucose + Orthophosphate (R00303, EC 3.1.3.9). Catalysed by glucose-6-phosphatase: G6P (131893588).
D-Glucose 6-phosphate <=> D-Fructose 6-phosphate (R00771, EC 5.3.1.9). Catalysed by glucose-6-phosphate isomerase: Pgi.
D-Glucose 6-phosphate <=> 1D-myo-Inositol 3-phosphate (R07324, EC 5.5.1.4). Catalysed by myo-inositol-1-phosphate synthase: Inos (131881470).
1D-myo-Inositol 3-phosphate <=> myo-Inositol. 1D-myo-Inositol 3-phosphate + H2O <=> myo-Inositol + Orthophosphate (R01187, EC 3.1.3.25). Catalysed by myo-inositol-1(or 4)-monophosphatase: 131876921, 131884868.
myo-Inositol <=> 2,4,6/3,5-Pentahydroxycyclohexanone. myo-Inositol + NAD+ <=> 2,4,6/3,5-Pentahydroxycyclohexanone + NADH + H+ (R01183, EC 1.1.1.18). Catalysed by myo-inositol 2-dehydrogenase / D-chiro-inositol 1-dehydrogenase: 131889305.
Starch <=> D-Glucose 1-phosphate. Starch + Orthophosphate <=> Amylose + D-Glucose 1-phosphate (R02111, EC 2.4.1.1). Catalysed by glycogen phosphorylase: 131891142; glycogen debranching enzyme: 131889315.
Starch <=> Maltose + Dextrin. Starch <=> Dextrin + Maltose (R02112, EC 3.2.1.1). Catalysed by alpha-amylase: 131880551, 131883806.
Maltodextrin <=> Maltose. Maltodextrin + H2O <=> Maltose (R11262, EC 3.2.1.1). Catalysed by alpha-amylase: 131880551, 131883806.
Succinate <=> Succinyl-CoA. GTP + Succinate + CoA <=> GDP + Orthophosphate + Succinyl-CoA (R00432, EC 6.2.1.4). Catalysed by succinyl-CoA synthetase alpha subunit: 131880719; succinyl-CoA synthetase beta subunit: ScsbetaG (131880286).
Succinate <=> Succinyl-CoA. ITP + Succinate + CoA <=> IDP + Orthophosphate + Succinyl-CoA (R00727, EC 6.2.1.4). Catalysed by succinyl-CoA synthetase alpha subunit: 131880719; succinyl-CoA synthetase beta subunit: ScsbetaG.
Succinate <=> Fumarate. Quinone + Succinate <=> Hydroquinone + Fumarate (R02164, EC 1.3.5.1). Catalysed by succinate dehydrogenase (ubiquinone) flavoprotein subunit: SdhA (131890568); succinate dehydrogenase (ubiquinone) iron-sulfur subunit: SdhB (131881741); succinate dehydrogenase (ubiquinone) cytochrome b560 subunit: 131885466; succinate dehydrogenase (ubiquinone) membrane anchor subunit: SdhD (131880811).
L-Threonine <=> 2-Oxobutanoate. L-Threonine <=> 2-Oxobutanoate + Ammonia (R00996, EC 4.3.1.19). Catalysed by threonine dehydratase: 131886158; L-serine/L-threonine ammonia-lyase: 131891880.
Fe-coproporphyrin III <=> Coproporphyrin III. Fe-coproporphyrin III + 2 H+ <=> Coproporphyrin III + Fe2+ (R11329, EC 4.99.1.9). Catalysed by protoporphyrin/coproporphyrin ferrochelatase: FeCH.
Aminofructose 6-phosphate <=> Iminoerythrose 4-phosphate. Aminofructose 6-phosphate + D-Ribose 5-phosphate <=> Iminoerythrose 4-phosphate + Sedoheptulose 7-phosphate (R06590, EC 2.2.1.1). Catalysed by transketolase: 131892862.
AMP <=> ADP. ADP + H2O <=> AMP + Orthophosphate (R00122, EC 3.6.1.5). Catalysed by apyrase: 131879425, 131879484, 131879634, 131893176.
AMP <=> ADP. ATP + AMP <=> 2 ADP (R00127, EC 2.7.4.3). Catalysed by adenylate kinase: 131877347, Ak2 (131884093), 131887603; adenylate kinase: Ak6 (131891752).
AMP <=> IMP. AMP + H2O <=> IMP + Ammonia (R00181, EC 3.5.4.6). Catalysed by AMP deaminase: 131882967.
IMP <=> Xanthosine 5'-phosphate. IMP + NAD+ + H2O <=> Xanthosine 5'-phosphate + NADH + H+ (R01130, EC 1.1.1.205). Catalysed by IMP dehydrogenase: ras (131891493).
Xanthosine 5'-phosphate <=> Xanthine. Xanthosine 5'-phosphate + Diphosphate <=> Xanthine + 5-Phospho-alpha-D-ribose 1-diphosphate (R02142, EC 2.4.2.8). Catalysed by hypoxanthine phosphoribosyltransferase: 131883477, 131892175.
Xanthosine 5'-phosphate <=> Xanthosine. Xanthosine 5'-phosphate + H2O <=> Xanthosine + Orthophosphate (R02719, EC 3.1.3.5). Catalysed by 5'-nucleotidase: 131885206, Nt5b (131893493); 5'-nucleotidase: 131888312, 131892816, 131893365.
Xanthosine <=> Xanthine. Xanthosine + Orthophosphate <=> Xanthine + alpha-D-Ribose 1-phosphate (R02297, EC 2.4.2.1). Catalysed by purine-nucleoside phosphorylase: 131885169, 131888489.
AMP <=> ADP. Nucleoside triphosphate + AMP <=> NDP + ADP (R00333, EC 2.7.4.10). Catalysed by nucleoside-triphosphate--adenylate kinase: Ak3 (131889597).
Sulfate <=> Adenylyl sulfate. ATP + Sulfate <=> Diphosphate + Adenylyl sulfate (R00529, EC 2.7.7.4). Catalysed by 3'-phosphoadenosine 5'-phosphosulfate synthase: 131889416, Papss (131891622).
L-Asparagine <=> L-Aspartate. ATP + L-Aspartate + L-Glutamine + H2O <=> AMP + Diphosphate + L-Asparagine + L-Glutamate (R00578, EC 6.3.5.4). Catalysed by asparagine synthase (glutamine-hydrolysing): AsnS (131887221).
Ethanol <=> Acetaldehyde. Ethanol + NADP+ <=> Acetaldehyde + NADPH + H+ (R00746, EC 1.1.1.2). Catalysed by alcohol dehydrogenase (NADP+): 131880287, 131880716, 131883416, 131890531, 131891602.
Ethanol <=> Acetaldehyde. Ethanol + NAD+ <=> Acetaldehyde + NADH + H+ (R00754, EC 1.1.1.1). Catalysed by S-(hydroxymethyl)glutathione dehydrogenase / alcohol dehydrogenase: 131880071; alcohol dehydrogenase, propanol-preferring: 131886828.
L-Leucine <=> 4-Methyl-2-oxopentanoate. L-Leucine + 2-Oxoglutarate <=> 4-Methyl-2-oxopentanoate + L-Glutamate (R01090, EC 2.6.1.42). Catalysed by branched-chain amino acid aminotransferase: Bcat.
Butanoyl-CoA <=> Crotonoyl-CoA. Butanoyl-CoA + FAD <=> FADH2 + Crotonoyl-CoA (R01175, EC 1.3.3.6, 1.3.8.1, 1.3.8.7). Catalysed by acyl-CoA oxidase: 131878999, ACOX1, 131886860, 131887642; butyryl-CoA dehydrogenase: 131888371; acyl-CoA dehydrogenase: Mcad (131882629).
alpha-D-Glucose <=> beta-D-Glucose (R01602, EC 5.1.3.3). Catalysed by aldose 1-epimerase: 131877236.
beta-D-Glucose <=> beta-D-Glucose 6-phosphate. ATP + beta-D-Glucose <=> ADP + beta-D-Glucose 6-phosphate (R01600, EC 2.7.1.1). Catalysed by hexokinase: Hex-A, 131881997, 131882103, 131883864, 131888845, 131890255.
beta-D-Glucose <=> beta-D-Glucose 6-phosphate. beta-D-Glucose + ADP <=> beta-D-Glucose 6-phosphate + AMP (R09086, EC 2.7.1.147). Catalysed by ADP-dependent glucokinase: 131883398.
alpha-D-Glucose <=> alpha-D-Glucose 6-phosphate. ATP + alpha-D-Glucose <=> ADP + alpha-D-Glucose 6-phosphate (R01786, EC 2.7.1.1). Catalysed by hexokinase: Hex-A, 131881997, 131882103, 131883864, 131888845, 131890255.
(S)-3-Hydroxybutanoyl-CoA <=> Acetoacetyl-CoA. (S)-3-Hydroxybutanoyl-CoA + NAD+ <=> Acetoacetyl-CoA + NADH + H+ (R01975, EC 1.1.1.35). Catalysed by 3-hydroxyacyl-CoA dehydrogenase: 131884244.
2-Hexaprenyl-3-methyl-5-hydroxy-6-methoxy-1,4-benzoquinone <=> Ubiquinone-6. 2-Hexaprenyl-3-methyl-5-hydroxy-6-methoxy-1,4-benzoquinone + S-Adenosyl-L-methionine <=> Ubiquinone-6 + S-Adenosyl-L-homocysteine (R02175, EC 2.1.1.64). Catalysed by polyprenyldihydroxybenzoate methyltransferase / 3-demethylubiquinol 3-O-methyltransferase: 131889021.
Bilirubin <=> Bilirubin beta-diglucuronide. 2 UDP-glucuronate + Bilirubin <=> 2 UDP + Bilirubin beta-diglucuronide (R02389, EC 2.4.1.17). Catalysed by glucuronosyltransferase: 131885600, 131887960, 131890720, 131890885, 131891651, 131891653.
Bilirubin beta-diglucuronide <=> D-Urobilinogen. Bilirubin beta-diglucuronide + 2 H2O + 3 Reduced acceptor <=> D-Urobilinogen + 2 D-Glucuronate + 3 Acceptor (R04979, EC 3.2.1.31). Catalysed by beta-glucuronidase: 131881722, 131881723, 131886037.
Prunasin <=> Mandelonitrile. Prunasin + H2O <=> Mandelonitrile + D-Glucose (R02558, EC 3.2.1.21). Catalysed by beta-glucosidase: 131888483.
Long-chain acyl-CoA <=> Long-chain fatty acid. Long-chain acyl-CoA + H2O <=> Long-chain fatty acid + CoA (R09450, EC 3.1.2.2). Catalysed by acyl-coenzyme A thioesterase 1/2/4: 131887779.
Long-chain acyl-CoA <=> Long-chain alcohol. Long-chain acyl-CoA + 2 NADPH + 2 H+ <=> Long-chain alcohol + 2 NADP+ + CoA (R10104, EC 1.2.1.84). Catalysed by alcohol-forming fatty acyl-CoA reductase: 131889137.
Prunasin <=> Amygdalin. Prunasin + D-Glucose <=> Amygdalin + H2O (R02985, EC 3.2.1.21). Catalysed by beta-glucosidase: 131888483.
(S)-3-Hydroxybutanoyl-CoA <=> Crotonoyl-CoA. (S)-3-Hydroxybutanoyl-CoA <=> Crotonoyl-CoA + H2O (R03026, EC 4.2.1.17). Catalysed by enoyl-CoA hydratase: Echs1 (131877054); enoyl-CoA hydratase / long-chain 3-hydroxyacyl-CoA dehydrogenase: Mtpalpha (131889776).
(S)-2-Methylbutanoyl-CoA <=> 2-Methylbut-2-enoyl-CoA. (S)-2-Methylbutanoyl-CoA + Acceptor <=> 2-Methylbut-2-enoyl-CoA + Reduced acceptor (R03172, EC 1.3.8.1, 1.3.8.7). Catalysed by butyryl-CoA dehydrogenase: 131888371; acyl-CoA dehydrogenase: Mcad.
Links (S)-2-Methylbutanoyl-CoA and CoA. (S)-2-Methylbutanoyl-CoA + Enzyme N6-(dihydrolipoyl)lysine <=> CoA + [Dihydrolipoyllysine-residue (2-methylpropanoyl)transferase] S-(2-methylbutanoyl)dihydrolipoyllysine (R03174, EC 2.3.1.168). Catalysed by 2-oxoisovalerate dehydrogenase E2 component (dihydrolipoyl transacylase): Dbct (131885838).
1-(5'-Phosphoribosyl)-5-amino-4-(N-succinocarboxamide)-imidazole <=> 1-(5'-Phosphoribosyl)-5-amino-4-imidazolecarboxamide. 1-(5'-Phosphoribosyl)-5-amino-4-(N-succinocarboxamide)-imidazole <=> Fumarate + 1-(5'-Phosphoribosyl)-5-amino-4-imidazolecarboxamide (R04559, EC 4.3.2.2). Catalysed by adenylosuccinate lyase: Adsl (131886275).
(2S,3S)-3-Hydroxy-2-methylbutanoyl-CoA <=> 2-Methylacetoacetyl-CoA. (2S,3S)-3-Hydroxy-2-methylbutanoyl-CoA + NAD+ <=> 2-Methylacetoacetyl-CoA + NADH + H+ (R04203, EC 1.1.1.178, 1.1.1.35). Catalysed by 3-hydroxyacyl-CoA dehydrogenase: 131884244; 3-hydroxyacyl-CoA dehydrogenase / 3-hydroxy-2-methylbutyryl-CoA dehydrogenase: scu (131884743).
(2S,3S)-3-Hydroxy-2-methylbutanoyl-CoA <=> 2-Methylbut-2-enoyl-CoA. (2S,3S)-3-Hydroxy-2-methylbutanoyl-CoA <=> 2-Methylbut-2-enoyl-CoA + H2O (R04204, EC 4.2.1.17). Catalysed by enoyl-CoA hydratase: Echs1; enoyl-CoA hydratase / long-chain 3-hydroxyacyl-CoA dehydrogenase: Mtpalpha.
Chlorophyllide <=> Chlorophyll a. Chlorophyll a + H2O <=> Chlorophyllide + Phytol (R05618, EC 3.1.1.14). Catalysed by chlorophyllase: 131880242.
Chlorophyllide b <=> Chlorophyll b. Chlorophyll b + H2O <=> Chlorophyllide b + Phytol (R09068, EC 3.1.1.14). Catalysed by chlorophyllase: 131880242.
Lathosterol <=> 7-Dehydrocholesterol. Lathosterol + 2 Ferrocytochrome b5 + Oxygen + 2 H+ <=> 7-Dehydrocholesterol + 2 Ferricytochrome b5 + 2 H2O (R07215, EC 1.14.19.20). Catalysed by Delta7-sterol 5-desaturase: 131889752.
1,7-Dimethylxanthine <=> Caffeine. Caffeine + NADPH + Oxygen + H+ <=> 1,7-Dimethylxanthine + NADP+ + Formaldehyde + H2O (R07939, EC 1.14.14.1). Catalysed by cytochrome P450 family 1 subfamily A2: 131883248.
1,7-Dimethylxanthine <=> 1,7-Dimethyluric acid. 1,7-Dimethylxanthine + Oxygen + H2O <=> 1,7-Dimethyluric acid + Hydrogen peroxide (R07977, EC 1.17.3.2). Catalysed by xanthine dehydrogenase/oxidase: 131881123, 131881124, 131881125, 131883888, ry (131884106).
alpha-D-Glucose <=> alpha-D-Glucose 6-phosphate. alpha-D-Glucose + ADP <=> alpha-D-Glucose 6-phosphate + AMP (R09085, EC 2.7.1.147). Catalysed by ADP-dependent glucokinase: 131883398.
Very-long-chain (3R)-3-hydroxyacyl-CoA <=> Very-long-chain 3-oxoacyl-CoA. Very-long-chain (3R)-3-hydroxyacyl-CoA + NADP+ <=> Very-long-chain 3-oxoacyl-CoA + NADPH + H+ (R10826, EC 1.1.1.330). Catalysed by 17beta-estradiol 17-dehydrogenase / very-long-chain 3-oxoacyl-CoA reductase: 131880860.
Very-long-chain (3R)-3-hydroxyacyl-CoA <=> Very-long-chain trans-2,3-dehydroacyl-CoA. Very-long-chain (3R)-3-hydroxyacyl-CoA <=> Very-long-chain trans-2,3-dehydroacyl-CoA + H2O (R10827, EC 4.2.1.134). Catalysed by very-long-chain (3R)-3-hydroxyacyl-CoA dehydratase: 131884242.
Very-long-chain trans-2,3-dehydroacyl-CoA <=> Very-long-chain acyl-CoA. Very-long-chain acyl-CoA + NADP+ <=> Very-long-chain trans-2,3-dehydroacyl-CoA + NADPH + H+ (R10828, EC 1.3.1.93). Catalysed by very-long-chain enoyl-CoA reductase: Sc2 (131893113).
UDP-glucose <=> D-Glucose 1-phosphate. UTP + D-Glucose 1-phosphate <=> Diphosphate + UDP-glucose (R00289, EC 2.7.7.9). Catalysed by UTP--glucose-1-phosphate uridylyltransferase: UGP (131890320).
UDP-glucose <=> Amylose. UDP-glucose + Amylose <=> UDP + Amylose (R00292, EC 2.4.1.11). Catalysed by glycogen synthase: GlyS (131877545); glycogenin: Gyg (131879769).
D-Fructose <=> D-Fructose 6-phosphate. ATP + D-Fructose <=> ADP + D-Fructose 6-phosphate (R00760, EC 2.7.1.1). Catalysed by hexokinase: Hex-A, 131881997, 131882103, 131883864, 131888845, 131890255.
Sucrose <=> D-Fructose. Sucrose + H2O <=> D-Fructose + D-Glucose (R00801, EC 3.2.1.20). Catalysed by alpha-glucosidase: 131877192, 131877897, 131883539.
UDP-glucose <=> alpha,alpha'-Trehalose 6-phosphate. UDP-glucose + alpha-D-Glucose 6-phosphate <=> UDP + alpha,alpha'-Trehalose 6-phosphate (R02737, EC 2.4.1.15). Catalysed by trehalose 6-phosphate synthase/phosphatase: 131883147.
alpha,alpha'-Trehalose 6-phosphate <=> alpha,alpha-Trehalose. alpha,alpha'-Trehalose 6-phosphate + H2O <=> alpha,alpha-Trehalose + Orthophosphate (R02778, EC 3.1.3.12). Catalysed by trehalose 6-phosphate synthase/phosphatase: 131883147.
(S)-3-Methyl-2-oxopentanoic acid + Enzyme N6-(lipoyl)lysine <=> [Dihydrolipoyllysine-residue (2-methylpropanoyl)transferase] S-(2-methylbutanoyl)dihydrolipoyllysine + CO2 (R04225, EC 1.2.4.4). Catalysed by 2-oxoisovalerate dehydrogenase E1 component subunit alpha: BckdhA (131890796); 2-oxoisovalerate dehydrogenase E1 component subunit beta: BckdhB (131880911).
Episterol + 2 Ferrocytochrome b5 + Oxygen + 2 H+ <=> 5,7,24(28)-Ergostatrienol + 2 Ferricytochrome b5 + 2 H2O (R07505). Catalysed by Delta7-sterol 5-desaturase: 131889752.
Enzyme N6-(dihydrolipoyl)lysine + NAD+ <=> Enzyme N6-(lipoyl)lysine + NADH + H+ (R07618, EC 1.8.1.4). Catalysed by dihydrolipoyl dehydrogenase: 131893311.

[Other genes on the map]
131882621: inositol monophosphatase 3-like [K15759; EC 3.1.3.7]
131885552: uncharacterized protein LOC131885552 [K20247; EC 4.4.1.36]

[Modules complete in this genome]
C10-C20 isoprenoid biosynthesis, non-plant eukaryotes (M00367)
C5 isoprenoid biosynthesis, mevalonate pathway (M00095)
Heme biosynthesis, animals and fungi, glycine => heme (M00868)
